Fructose and mannose metabolism in Hafnia paralvei (metagenomic species pangenome msp_1331)
Subsystem of Gut microbiome atlas model msp_1331, a genome-scale metabolic model of Hafnia paralvei (metagenomic species pangenome msp_1331). It holds 4 reactions.
The model file names no subsystems; reactions are grouped by the subsystem or pathway that their identifiers have in BiGG, VMH, KEGG or MetaCyc, so a group may be only a fragment of its pathway.

- H+ + D-Mannose + Protein N-pros-phosphohistidine → D-mannose-6-phosphate + Protein histidine in the cytosol. Protein-N(pai)-phosphohistidine:sugar N(pai)-phosphotransferase (EC 2.7.1.69), no gene assigned.
- H+ + D-Fructose + Protein N-pros-phosphohistidine → D-fructose-1-phosphate + Protein histidine in the cytosol. Protein-N(pai)-phosphohistidine:sugar N(pai)-phosphotransferase (EC 2.7.1.69), no gene assigned.
- ATP + D-fructose-1-phosphate → ADP + D-fructose-1,6-bisphosphate in the cytosol. ATP:D-fructose-1-phosphate 6-phosphotransferase (EC 2.7.1.56), no gene assigned.
- D-fructose-1-phosphate → Glycerone-phosphate + D-Glyceraldehyde in the cytosol. D-Fructose 1-phosphate D-glyceraldehyde-3-phosphate-lyase (EC 4.1.2.13), no gene assigned.